One subsystem of Carnobacterium_maltaromaticum_A40_bc84_testmultiplegenomes (TheMEMOLab/SalmonMicrobialGenomeAtlas_SMGA), a genome-scale metabolic model of Carnobacterium maltaromaticum: 14 reactions and 14 genes.
The model file names no subsystems; reactions are grouped by the subsystem or pathway that their identifiers have in BiGG, VMH, KEGG or MetaCyc, so a group may be only a fragment of its pathway.

reaction | equation | compartment | EC | gene rule | PMID
L tyrosine 2 oxoglutarate aminotransferase | 2-Oxoglutarate + L-Tyrosine ⇌ L-Glutamate + 3-(4-Hydroxyphenyl)pyruvate | cytosol | 2.6.1.1, 2.6.1.5, 2.6.1.57 | Carnobacterium_maltaromaticum_A40_bc84__testmultiplegenomes.RAST.CDS.364 or Carnobacterium_maltaromaticum_A40_bc84__testmultiplegenomes.RAST.CDS.2270 or Carnobacterium_maltaromaticum_A40_bc84__testmultiplegenomes.RAST.CDS.1796 | -
chorismate pyruvate lyase 4 hydroxybenzoate forming | Chorismate → Pyruvate + 4-Hydroxybenzoate | cytosol | 4.1.3.40 | unknown gene | -
all trans octaprenyl diphosphate 4 hydroxybenzoate 3 octaprenyltransferase | 4-Hydroxybenzoate + All-trans-Octaprenyl diphosphate → H+ + Diphosphate + 3-Octaprenyl-4-hydroxybenzoate | cytosol | 2.5.1.-, 2.5.1.39 | unknown gene | -
3 octaprenyl 4 hydroxybenzoate carboxy lyase | H+ + 3-Octaprenyl-4-hydroxybenzoate → CO2 + 2-Octaprenylphenol | cytosol | 4.1.1.- | unknown gene | -
chorismate hydroxymutase | Chorismate ⇌ Isochorismate | cytosol | 5.4.4.2, 5.4.99.6 | Carnobacterium_maltaromaticum_A40_bc84__testmultiplegenomes.RAST.CDS.3498 or Carnobacterium_maltaromaticum_A40_bc84__testmultiplegenomes.RAST.CDS.3498 | -
2 succinyl 5 enolpyruvyl 6 hydroxy 3 cyclohexene 1 carboxylate synthase | H+ + 2-Oxoglutarate + Isochorismate → CO2 + 2s5epchc | cytosol | 2.2.1.9 | Carnobacterium_maltaromaticum_A40_bc84__testmultiplegenomes.RAST.CDS.3496 or Carnobacterium_maltaromaticum_A40_bc84__testmultiplegenomes.RAST.CDS.3497 | -
2 succinyl 6 hydroxy 2 4 cyclohexadiene 1 carboxylate synthase | 2s5epchc → Pyruvate + 2-Succinyl-6-hydroxy-2,4-cyclohexadiene-1-carboxylate | cytosol | 4.2.99.20 | Carnobacterium_maltaromaticum_A40_bc84__testmultiplegenomes.RAST.CDS.3495 | -
1R 6R 6 hydroxy 2 succinylcyclohexa 2 4 diene 1 carboxylate hydrolyase 2 succinylbenzoate forming | 2-Succinyl-6-hydroxy-2,4-cyclohexadiene-1-carboxylate → H2O + O-Succinylbenzoate | cytosol | 4.2.1.113 | Carnobacterium_maltaromaticum_A40_bc84__testmultiplegenomes.RAST.CDS.3494 or Carnobacterium_maltaromaticum_A40_bc84__testmultiplegenomes.RAST.CDS.3493 | -
O Succinylbenzoate CoA ligase AMP forming | ATP + Coenzyme A + O-Succinylbenzoate → H+ + Diphosphate + AMP + O-Succinylbenzoyl-CoA | cytosol | 6.2.1.26 | Carnobacterium_maltaromaticum_A40_bc84__testmultiplegenomes.RAST.CDS.3698 | -
4 2 carboxyphenyl 4 oxobutanoyl CoA dehydratase cyclizing | H+ + O-Succinylbenzoyl-CoA → H2O + dhnacoa | cytosol | 4.1.3.36 | Carnobacterium_maltaromaticum_A40_bc84__testmultiplegenomes.RAST.CDS.3700 or Carnobacterium_maltaromaticum_A40_bc84__testmultiplegenomes.RAST.CDS.3699 | -
S adenosyl L methionine 3 all trans octaprenylbenzene 1 2 diol 2 O methyltransferase | S-Adenosyl-L-methionine + 2-Octaprenyl-6-hydroxyphenol → H+ + S-Adenosyl-L-homocysteine + 2-Octaprenyl-6-methoxyphenol | cytosol | 2.1.1.222 | unknown gene | -
R_rxn03397 | S-Adenosyl-L-methionine + 2-Octaprenyl-6-methoxy-1,4-benzoquinone → H+ + S-Adenosyl-L-homocysteine + 2-Octaprenyl-3-methyl-6-methoxy-1,4-benzoquinone | cytosol | 2.1.1.201 | Carnobacterium_maltaromaticum_A40_bc84__testmultiplegenomes.RAST.CDS.681 or Carnobacterium_maltaromaticum_A40_bc84__testmultiplegenomes.RAST.CDS.680 | -
2 Octaprenyl 3 methyl 6 methoxy 1 4 benzoquinone NADPH2 oxygen oxidoreductase | H+ + O2 + Nicotinamide adenine dinucleotide phosphate - reduced + 2-Octaprenyl-3-methyl-6-methoxy-1,4-benzoquinone → H2O + Nicotinamide adenine dinucleotide phosphate + ocmhmxbq | cytosol | 1.14.13.- | unknown gene | -
R05614 | S-Adenosyl-L-methionine + ocmhmxbq → H+ + S-Adenosyl-L-homocysteine + Ubiquinone-8 | cytosol | 2.1.1.64 | unknown gene | -

Genes: Carnobacterium_maltaromaticum_A40_bc84__testmultiplegenomes.RAST.CDS.364, Carnobacterium_maltaromaticum_A40_bc84__testmultiplegenomes.RAST.CDS.2270, Carnobacterium_maltaromaticum_A40_bc84__testmultiplegenomes.RAST.CDS.1796, Carnobacterium_maltaromaticum_A40_bc84__testmultiplegenomes.RAST.CDS.3498, Carnobacterium_maltaromaticum_A40_bc84__testmultiplegenomes.RAST.CDS.3698, Carnobacterium_maltaromaticum_A40_bc84__testmultiplegenomes.RAST.CDS.3494, Carnobacterium_maltaromaticum_A40_bc84__testmultiplegenomes.RAST.CDS.3493, Carnobacterium_maltaromaticum_A40_bc84__testmultiplegenomes.RAST.CDS.681, Carnobacterium_maltaromaticum_A40_bc84__testmultiplegenomes.RAST.CDS.680, Carnobacterium_maltaromaticum_A40_bc84__testmultiplegenomes.RAST.CDS.3700, Carnobacterium_maltaromaticum_A40_bc84__testmultiplegenomes.RAST.CDS.3699, Carnobacterium_maltaromaticum_A40_bc84__testmultiplegenomes.RAST.CDS.3496, Carnobacterium_maltaromaticum_A40_bc84__testmultiplegenomes.RAST.CDS.3497, Carnobacterium_maltaromaticum_A40_bc84__testmultiplegenomes.RAST.CDS.3495

Subsystem: Ubiquinone and other terpenoid-quinone biosynthesis